One subsystem of Path2Models BMID000000142269, a genome-scale metabolic model of Serratia marcescens WW4: 6 reactions and 4 genes.
The model assigns no subsystems; reactions are grouped by the KEGG pathway of their KEGG reaction, so a group may be only a fragment of its pathway. Arrows are two-way because the pipeline did not curate directions.

- H(+) + NADH(2-) + acetyl-CoA(4-) ⇌ CoA + acetaldehyde + NAD(+) in the intracellular. acetaldehyde:NAD+ oxidoreductase (CoA-acetylating) (EC 1.2.1.10), encoded by SMWW4_v1c27170.
- H(+) + NADH(2-) + biphenyl + dioxygen ⇌ (1S,2R)-3-phenylcyclohexa-3,5-diene-1,2-diol + NAD(+) in the intracellular. biphenyl,NADH2:oxygen oxidoreductase (2,3-hydroxylating) (EC 1.14.12.18), encoded by SMWW4_v1c40780.
- H(+) + biphenyl + dioxygen + NADPH ⇌ (1S,2R)-3-phenylcyclohexa-3,5-diene-1,2-diol + NADP(+) in the intracellular. biphenyl,NADH:oxygen oxidoreductase (2,3-hydroxylating) (EC 1.14.12.18), encoded by SMWW4_v1c40780.
- H(+) + dioxygen + NADPH + 4-chlorobiphenyl ⇌ NADP(+) + (1S,2R)-3-(4-chlorophenyl)cyclohexa-3,5-diene-1,2-diol in the intracellular. R05262 (EC 1.14.12.18), encoded by SMWW4_v1c40780.
- H(+) + NADH(2-) + dioxygen + 4-chlorobiphenyl ⇌ (1S,2R)-3-(4-chlorophenyl)cyclohexa-3,5-diene-1,2-diol + NAD(+) in the intracellular. biphenyl,NADH:oxygen oxidoreductase (2,3-hydroxylating) (EC 1.14.12.18), encoded by SMWW4_v1c40780.
- (3E)-2-oxohex-3-enedioate ⇌ (3E)-2-oxohex-3-enedioate in the intracellular. R03966 (EC 5.3.2.-, 5.3.2.6), encoded by SMWW4_v1c15210 or SMWW4_v1c20670.

Subsystem: Dioxin degradation